# De Novo Triacylglycerol Biosynthesis TG(20:0/i-15:0/i-13:0) (SMP0159897)

Organism: Bos taurus
Category: Metabolite Pathway / Metabolic
Propagated by homology from SMP0034175

## Description
A triglyceride (TG, triacylglycerol, TAG, or triacylglyceride) is an ester derived from glycerol and three fatty acids. Triglycerides are the main constituents of body fat in humans and other animals, as well as vegetable fat. They are also present in the blood to enable the bidirectional transference of adipose fat and blood glucose from the liver, and are a major component of human skin oils. (Wikipedia) De novo biosynthesis of triglycerides is also known as the phosphatidic acid pathway, and it is mainly associated with the liver and adipose tissue. All membrane-localized enzymes are coloured dark green in the image. First, dihydroxyacetone phosphate (or glycerone phosphate) from glycolysis is used by the cytosolic enzyme glycerol-3-phosphate dehydrogenase [NAD(+)] to synthesize sn-glycerol 3-phosphate. Second, the mitochondrial outer membrane enzyme glycerol-3-phosphate acyltransferase esterifies an acyl-group to the sn-1 position of sn-glycerol 3-phosphate to form 1-acyl-sn-glycerol 3-phosphate (lysophosphatidic acid or LPA). The next three steps are localized to the endoplasmic reticulum membrane. The enzyme 1-acyl-sn-glycerol-3-phosphate acyltransferase converts LPA into phosphatidic acid (1,2-diacyl-sn-glycerol 3-phosphate) by esterifying an acyl-group to the sn-2 position of the glycerol backbone. Next, magnesium-dependent phosphatidate phosphatase catalyzes the conversion of phosphatidic acid into diacylglycerol. Last, the enzyme diacylglycerol O-acyltransferase synthesizes triacylglycerol from diacylglycerol and a fatty acyl-CoA.

## Reactions among these elements
1. Dihydroxyacetone phosphate + NADH => Glycerol 3-phosphate + NAD; catalyst: Glycerol-3-phosphate dehydrogenase [NAD(+)], cytoplasmic (GPD1)
2. Eicosanoyl-CoA + Glycerol 3-phosphate => Coenzyme A + LysoPA(20:0/0:0); catalyst: Glycerol-3-phosphate acyltransferase (GNPAT)
3. LysoPA(20:0/0:0) + Isopentadecanoyl-CoA => Coenzyme A + PA(20:0/i-15:0); catalyst: 1-Acyl-sn-glycerol-3-phosphate acyltransferase (AGPAT1)
4. PA(20:0/i-15:0) + Water => DG(20:0/i-15:0/0:0) + Phosphate; catalyst: Phosphatidate phosphatase
5. DG(20:0/i-15:0/0:0) + Isotridecanoyl-CoA => TG(20:0/i-15:0/i-13:0) + Coenzyme A; catalyst: Diacylglycerol O-acyltransferase

## Proteins
Glycerol-3-phosphate dehydrogenase [NAD(+)], cytoplasmic (GPD1, Q5EA88)

## Metabolites
Coenzyme A; DG(20:0/i-15:0/0:0); Dihydroxyacetone phosphate; Eicosanoyl-CoA; Glycerol 3-phosphate; Hydrogen Ion; Isopentadecanoyl-CoA; Isotridecanoyl-CoA; LysoPA(20:0/0:0); NAD; NADH; PA(20:0/i-15:0); Phosphate; TG(20:0/i-15:0/i-13:0); Water

## References
PMID 16305752, PMID 16276094, PMID 11860120, PMID 19393038, PMID 11827942, PMID 12077321